filtered-Reactions.tbl (DriesClose/Validation-PaRMMoSaHN): estradiol biosynthesis I (via estrone)
Organism: an organism or community that the file does not name
6 reactions and 1 gene.

- NAD + Estradiol <-> H+ + NADH + Estrone in the cytosol. Estradiol-17beta:NAD+ 17-oxidoreductase (EC 1.1.1.62), encoded by EABAIN_00310.
- NADP + Estradiol <-> H+ + NADPH + Estrone in the cytosol. Estradiol-17beta:NADP+ 17-oxidoreductase (EC 1.1.1.62), encoded by EABAIN_00310.
- NAD + Estriol <-> H+ + NADH + 16alpha-Hydroxyestrone in the cytosol. Estriol:NAD+ 17-oxidoreductase (EC 1.1.1.62), encoded by EABAIN_00310.
- NADP + Estriol <-> H+ + NADPH + 16alpha-Hydroxyestrone in the cytosol. Estriol:NADP+ 17-oxidoreductase (EC 1.1.1.62), encoded by EABAIN_00310.
- NAD + 11beta-Hydroxytestosterone <-> H+ + NADH + 4-Androsten-11beta-ol-3,17-dione in the cytosol. 11beta,17beta-dihydroxy-4-androsten-3-one:NAD+ 17-oxidoreductase (EC 1.1.1.62), encoded by EABAIN_00310.
- NADP + 11beta-Hydroxytestosterone <-> H+ + NADPH + 4-Androsten-11beta-ol-3,17-dione in the cytosol. 11beta,17beta-dihydroxy-4-androsten-3-one:NADP+ 17-oxidoreductase (EC 1.1.1.62), encoded by EABAIN_00310.